ecModel_batch (SysBioChalmers/EnzymeConstrained_humanModels): Sulfur metabolism
Organism: Homo sapiens
20 reactions and 11 genes.

- 3-sulfinylpyruvic acid + H2O => H+ + pyruvate + sulfite in the mitochondria. HMR_3866, no gene assigned.
- 2 H+ + 4 NADPH + PAPS => activated sulphur + 3 H2O + 4 NADP+ + PAP in the cytosol. HMR_4188, no gene assigned.
- H2O + PAP => pmet_HMR_4084 in the cytosol. (arm), encoded by BPNT2 or BPNT1.
- pmet_HMR_4084 [cytosol] + 1.712e-05 prot_Q9NX62 [extracellular] => AMP [cytosol] + Pi [cytosol]. (No1), encoded by BPNT2.
- pmet_HMR_4084 [cytosol] + 2.5253e-05 prot_O95861 [extracellular] => AMP [cytosol] + Pi [cytosol]. (No2), encoded by BPNT1.
- 3-sulfinoalanine [cytosol] + AKG [cytosol] + H+ [cytosol] + 8.6266e-07 prot_P17174 [extracellular] => 3-sulfinylpyruvic acid [cytosol] + glutamate [cytosol]. (No1), encoded by GOT1.
- 3-sulfinylpyruvic acid + H2O => H+ + pyruvate + sulfite in the cytosol. HMR_3851, no gene assigned.
- SAM [cytosol] + THF [cytosol] + 5.008e-05 prot_P50135 [extracellular] => 5-methyl-THF [cytosol] + SAH [cytosol]. (No1), encoded by HNMT.
- H2O + PAPS => pmet_HMR_4187 in the cytosol. (arm), encoded by BPNT2 or BPNT1.
- 1.712e-05 prot_Q9NX62 [extracellular] + pmet_HMR_4187 [cytosol] => adenylyl sulfate [cytosol] + Pi [cytosol]. (No1), encoded by BPNT2.
- 2.5253e-05 prot_O95861 [extracellular] + pmet_HMR_4187 [cytosol] => adenylyl sulfate [cytosol] + Pi [cytosol]. (No2), encoded by BPNT1.
- dimethylglycine + H+ + SAH => pmet_HMR_4701 in the cytosol. (arm), encoded by SARDH or DMGDH.
- 0.0042735 prot_Q9UL12 [extracellular] + pmet_HMR_4701 [cytosol] => SAM [cytosol] + sarcosine [cytosol]. (No1), encoded by SARDH.
- 0.00092593 prot_Q9UI17 [extracellular] + pmet_HMR_4701 [cytosol] => SAM [cytosol] + sarcosine [cytosol]. (No2), encoded by DMGDH.
- H2O [cytosol] + H2S2O3 [cytosol] + 3.858e-09 prot_P17516 [extracellular] => 2 H+ [cytosol] + H2S [cytosol] + sulfate [cytosol]. (No1), encoded by AKR1C4.
- SAM => pmet_HMR_4842 in the cytosol. (arm), encoded by ALDH3B1 or ALDH3A1 or ALDH3B2 or ALDH1A3.
- 5.2411e-06 prot_P43353 [extracellular] + pmet_HMR_4842 [cytosol] => activated methyl group [cytosol] + SAH [cytosol]. (No1), encoded by ALDH3B1.
- 5.2411e-06 prot_P30838 [extracellular] + pmet_HMR_4842 [cytosol] => activated methyl group [cytosol] + SAH [cytosol]. (No2), encoded by ALDH3A1.
- 5.2411e-06 prot_P48448 [extracellular] + pmet_HMR_4842 [cytosol] => activated methyl group [cytosol] + SAH [cytosol]. (No3), encoded by ALDH3B2.
- 5.2411e-06 prot_P47895 [extracellular] + pmet_HMR_4842 [cytosol] => activated methyl group [cytosol] + SAH [cytosol]. (No4), encoded by ALDH1A3.